Histidine metabolism in Alistipes sp. HGB5
Subsystem of 908612.0 (lanl/friendlyNets), a genome-scale metabolic model of Alistipes sp. HGB5. It holds 14 reactions and 12 genes.
The model file names no subsystems; reactions are grouped by the subsystem or pathway that their identifiers have in BiGG, VMH, KEGG or MetaCyc, so a group may be only a fragment of its pathway.

1. 5-Amino-2-oxopentanoate:2-oxoglutarate aminotransferase, EC 2.6.1.9
   2-Oxoglutarate + L-histidinol-phosphate <=> imidazole acetol-phosphate + L-Glutamate  (cytosol)
   Genes: EFR57190.1

2. 5-Formiminotetrahydrofolate:L-glutamate N-formiminotransferase, EC 2.1.2.5
   L-Glutamate + 5-Formiminotetrahydrofolate <=> Tetrahydrofolate + N-Formimino-L-glutamate  (cytosol)
   Genes: EFR57126.1 or EFR57126.1

3. 1-(5-phospho-D-ribosyl)-ATP:diphosphate phospho-alpha-D-ribosyl-transferase, EC 2.4.2.17
   ATP + PRPP => Phosphoribosyl-ATP + PPi + H+  (cytosol)
   Genes: EFR57158.1

4. Phosphoribosyl-ATP pyrophosphohydrolase, EC 3.6.1.31
   H2O + Phosphoribosyl-ATP => PPi + 2 H+ + Phosphoribosyl-AMP  (cytosol)
   Genes: EFR57246.1

5. 1-(5-phospho-D-ribosyl)-AMP 1,6-hydrolase, EC 3.5.4.19
   Phosphoribosyl-AMP + H2O <=> phosphoribosylformiminoaicar-phosphate  (cytosol)
   Genes: EFR57246.1

6. N-(5'-Phospho-D-ribosylformimino)-5-amino-1- (5''-phospho-D-ribosyl)-4-imidazolecarboxamide ketol-isomerase, EC 5.3.1.16
   H+ + phosphoribosylformiminoaicar-phosphate <=> phosphoribulosylformimino-AICAR-phosphate  (cytosol)
   Genes: EFR57076.1

7. Imidazole-glycerol-3-phosphate synthase, EC 2.4.2.-, 4.1.3.-, 4.3.2.10
   L-Glutamine + phosphoribulosylformimino-AICAR-phosphate => D-erythro-imidazol-glycerol-phosphate + AICAR + L-Glutamate + 2 H+  (cytosol)
   Genes: EFR57214.1 or EFR57184.1

8. D-erythro-1-(Imidazol-4-yl)glycerol 3-phosphate hydro-lyase, EC 4.2.1.19
   D-erythro-imidazol-glycerol-phosphate => H2O + imidazole acetol-phosphate  (cytosol)
   Genes: EFR57129.1

9. L-Histidinol-phosphate phosphohydrolase, EC 3.1.3.15
   H2O + L-histidinol-phosphate => L-Histidinol + Phosphate  (cytosol)
   Genes: EFR57129.1

10. L-Histidinol:NAD+ oxidoreductase, EC 1.1.1.23
   NAD + L-Histidinol <=> L-Histidinal + NADH + H+  (cytosol)
   Genes: EFR57088.1

11. L-Histidinal:NAD+ oxidoreductase, EC 1.1.1.23
   H2O + NAD + L-Histidinal => NADH + 2 H+ + L-Histidine  (cytosol)
   Genes: EFR57088.1

12. L-histidine ammonia-lyase (urocanate-forming), EC 4.3.1.3
   L-Histidine => Urocanate + NH3  (cytosol)
   Genes: EFR57162.1

13. 4,5-Dihydro-4-oxo-5-imidazolepropanoate hydro-lyase, EC 4.2.1.49
   H+ + 4-Imidazolone-5-propanoate <=> H2O + Urocanate  (cytosol)
   Genes: EFR57242.1

14. 4-imidazolone-5-propanoate amidohydrolase, EC 3.5.2.7
   4-Imidazolone-5-propanoate + H2O + H+ => N-Formimino-L-glutamate  (cytosol)
   Genes: EFR57250.1